Methylglyoxal Metabolism in Escherichia coli (genome 562.46728)
Subsystem of BiGGr 562_46728, a genome-scale metabolic model of Escherichia coli (genome 562.46728). It holds 9 reactions and 12 genes.
The model file names no subsystems; reactions are grouped by the subsystem or pathway that their identifiers have in BiGG, VMH, KEGG or MetaCyc, so a group may be only a fragment of its pathway.

reaction | equation | compartment | EC | gene rule | PMID
methylglyoxal synthase | glycerone phosphate(2-) → methylglyoxal + hydrogenphosphate | cytosol | 4.2.3.3 | OHIPCCOO_03536 | -
lactoylglutathione lyase | glutathionate(1-) + methylglyoxal → (R)-S-lactoylglutathionate(1-) | cytosol | 4.4.1.5 | OHIPCCOO_02434 | -
hydroxyacylglutathione hydrolase | water + (R)-S-lactoylglutathionate(1-) → glutathionate(1-) + hydron + (R)-lactate | cytosol | 3.1.2.6 | OHIPCCOO_04412 | -
aldose reductase (methylglyoxal) | hydron + methylglyoxal + NADPH(4-) → hydroxyacetone + NADP(3-) | cytosol | 1.1.1, 1.1.1.- | OHIPCCOO_00801 or OHIPCCOO_04417 or OHIPCCOO_02299 or OHIPCCOO_00810 or (OHIPCCOO_04253 and OHIPCCOO_04256) | -
L-Lactaldehyde:NADP+ 1-oxidoreductase | hydron + methylglyoxal + NADPH(4-) → (S)-lactaldehyde + NADP(3-) | cytosol | 1.1.1.283, 1.2.1.49 | - | -
D-Lactaldehyde:NAD+ 1-oxidoreductase | hydron + methylglyoxal + NADH(2-) → (R)-lactaldehyde + NAD(1-) | cytosol | 1.1.1.78, 1.1.1.79 | OHIPCCOO_05149 | -
aldose reductase (methylglyoxal) (nadh) | hydron + methylglyoxal + NADH(2-) → hydroxyacetone + NAD(1-) | cytosol | - | OHIPCCOO_02309 | -
glyoxalase III | water + methylglyoxal → hydron + (R)-lactate | cytosol | 4.2.1.130 | OHIPCCOO_02088 | -
Aminoacetone:oxygen oxidoreductase(deaminating)(flavin-containing) | ammonioacetone + water + dioxygen → hydrogen peroxide + methylglyoxal + ammonium | cytosol | 1.4.3.21, 1.4.3.4, 1.4.3.6 | - | -

Genes: OHIPCCOO_03536, OHIPCCOO_02434, OHIPCCOO_02088, OHIPCCOO_04412, OHIPCCOO_00801, OHIPCCOO_04417, OHIPCCOO_02299, OHIPCCOO_00810, OHIPCCOO_04253, OHIPCCOO_04256, OHIPCCOO_05149, OHIPCCOO_02309